De Novo Triacylglycerol Biosynthesis TG(20:1(11Z)/18:0/22:4(7Z,10Z,13Z,16Z)) (SMP0022622, PW023497)

Organism: Homo sapiens
Category: Metabolic

Summary
A triglyceride (TG, triacylglycerol, TAG, or triacylglyceride) is an ester derived from glycerol and three fatty acids. Triglycerides are the main constituents of body fat in humans and other animals, as well as vegetable fat. They are also present in the blood to enable the bidirectional transference of adipose fat and blood glucose from the liver, and are a major component of human skin oils. (Wikipedia) De novo biosynthesis of triglycerides is also known as the phosphatidic acid pathway, and it is mainly associated with the liver and adipose tissue. All membrane-localized enzymes are coloured dark green in the image. First, dihydroxyacetone phosphate (or glycerone phosphate) from glycolysis is used by the cytosolic enzyme glycerol-3-phosphate dehydrogenase [NAD(+)] to synthesize sn-glycerol 3-phosphate. Second, the mitochondrial outer membrane enzyme glycerol-3-phosphate acyltransferase esterifies an acyl-group to the sn-1 position of sn-glycerol 3-phosphate to form 1-acyl-sn-glycerol 3-phosphate (lysophosphatidic acid or LPA). The next three steps are localized to the endoplasmic reticulum membrane. The enzyme 1-acyl-sn-glycerol-3-phosphate acyltransferase converts LPA into phosphatidic acid (1,2-diacyl-sn-glycerol 3-phosphate) by esterifying an acyl-group to the sn-2 position of the glycerol backbone. Next, magnesium-dependent phosphatidate phosphatase catalyzes the conversion of phosphatidic acid into diacylglycerol. Last, the enzyme diacylglycerol O-acyltransferase synthesizes triacylglycerol from diacylglycerol and a fatty acyl-CoA.

Steps
1. NADH + Dihydroxyacetone phosphate + Hydrogen Ion => NAD + Glycerol 3-phosphate; catalyst: Glycerol-3-phosphate dehydrogenase [NAD(+)], cytoplasmic (GPD1)
2. Gondoyl-CoA + Glycerol 3-phosphate => Coenzyme A + LPA(20:1(11Z)/0:0); catalyst: Glycerol-3-phosphate acyltransferase 1, mitochondrial (GPAM)
3. Stearoyl-CoA + LPA(20:1(11Z)/0:0) => Coenzyme A + PA(20:1(11Z)/18:0); catalyst: 1-acyl-sn-glycerol-3-phosphate acyltransferase alpha (AGPAT1)
4. Water + PA(20:1(11Z)/18:0) => DG(20:1(11Z)/18:0/0:0) + Phosphate; catalyst: Phosphatidate phosphatase LPIN1 (LPIN1)
5. DG(20:1(11Z)/18:0/0:0) + Adrenoyl-CoA => Coenzyme A + TG(20:1(11Z)/18:0/22:4(7Z,10Z,13Z,16Z)); catalyst: Diacylglycerol O-acyltransferase 1 (DGAT1)

Linked pathways
Glycolysis via Dihydroxyacetone phosphate

Proteins
Glycerol-3-phosphate acyltransferase 1, mitochondrial (GPAM, Q9HCL2); Glycerol-3-phosphate dehydrogenase [NAD(+)], cytoplasmic (GPD1, P21695); 1-acyl-sn-glycerol-3-phosphate acyltransferase alpha (AGPAT1, Q99943); Diacylglycerol O-acyltransferase 1 (DGAT1, O75907); Phosphatidate phosphatase LPIN1 (LPIN1, Q14693)

Metabolites
Adrenoyl-CoA; Coenzyme A; DG(20:1(11Z)/18:0/0:0); Dihydroxyacetone phosphate; Glycerol 3-phosphate; Gondoyl-CoA; Hydrogen Ion; LPA(20:1(11Z)/0:0); NAD; NADH; PA(20:1(11Z)/18:0); Phosphate; Stearoyl-CoA; TG(20:1(11Z)/18:0/22:4(7Z,10Z,13Z,16Z)); Water

References
PMID 18238778, PMID 21873652, PMID 16214399, PMID 8944226, PMID 24549054, PMID 7772607, PMID 14702039, PMID 17974005